One subsystem of reduced_model_S13 (LewisLabUCSD/iCHO3K), a genome-scale metabolic model of an organism or community that the file does not name: 751 reactions and 164 genes (part 2 of 5).

- l-asparagine [cytosol] + sodium [extracellular space] + l-tyrosine [extracellular space] -> l-tyrosine [cytosol] + sodium [cytosol] + l-asparagine [extracellular space]. Y+LAT2 Utilized transport, encoded by Slc7a6 and Slc3a2.
- l-tyrosine [cytosol] + sodium [extracellular space] + l-asparagine [extracellular space] -> l-asparagine [cytosol] + sodium [cytosol] + l-tyrosine [extracellular space]. Y+LAT2 Utilized transport, encoded by Slc7a6 and Slc3a2.
- l-asparagine [cytosol] + l-leucine [extracellular space] + sodium [extracellular space] -> l-leucine [cytosol] + sodium [cytosol] + l-asparagine [extracellular space]. Y+LAT2 Utilized transport, encoded by Slc7a6 and Slc3a2.
- l-leucine [cytosol] + sodium [extracellular space] + l-asparagine [extracellular space] -> l-asparagine [cytosol] + l-leucine [extracellular space] + sodium [cytosol]. Y+LAT2 Utilized transport, encoded by Slc7a6 and Slc3a2.
- l-asparagine [cytosol] + sodium [extracellular space] + l-proline [extracellular space] -> l-proline [cytosol] + sodium [cytosol] + l-asparagine [extracellular space]. Y+LAT2 Utilized transport, encoded by Slc7a6 and Slc3a2.
- l-proline [cytosol] + sodium [extracellular space] + l-asparagine [extracellular space] -> l-asparagine [cytosol] + sodium [cytosol] + l-proline [extracellular space]. Y+LAT2 Utilized transport, encoded by Slc7a6 and Slc3a2.
- l-asparagine [cytosol] + sodium [extracellular space] + l-valine [extracellular space] -> l-valine [cytosol] + sodium [cytosol] + l-asparagine [extracellular space]. Y+LAT2 Utilized transport, encoded by Slc7a6 and Slc3a2.
- l-valine [cytosol] + sodium [extracellular space] + l-asparagine [extracellular space] -> l-asparagine [cytosol] + sodium [cytosol] + l-valine [extracellular space]. Y+LAT2 Utilized transport, encoded by Slc7a6 and Slc3a2.
- l-asparagine [cytosol] + sodium [extracellular space] + l-homoserine [extracellular space] -> l-homoserine [cytosol] + sodium [cytosol] + l-asparagine [extracellular space]. Y+LAT2 Utilized transport, encoded by Slc7a6 and Slc3a2.
- l-homoserine [cytosol] + sodium [extracellular space] + l-asparagine [extracellular space] -> l-asparagine [cytosol] + sodium [cytosol] + l-homoserine [extracellular space]. Y+LAT2 Utilized transport, encoded by Slc7a6 and Slc3a2.
- l-asparagine [cytosol] + sodium [extracellular space] + l-isoleucine [extracellular space] -> l-isoleucine [cytosol] + sodium [cytosol] + l-asparagine [extracellular space]. Y+LAT2 Utilized transport, encoded by Slc7a6 and Slc3a2.
- l-isoleucine [cytosol] + sodium [extracellular space] + l-asparagine [extracellular space] -> l-asparagine [cytosol] + sodium [cytosol] + l-isoleucine [extracellular space]. Y+LAT2 Utilized transport, encoded by Slc7a6 and Slc3a2.
- l-asparagine [cytosol] + l-lysinium(1+) [extracellular space] -> l-lysinium(1+) [cytosol] + l-asparagine [extracellular space]. Amino Acid-Polyamine-Organocation (APC) TCDB:2.A.3.8.15, encoded by (Slc7a6 or Slc7a9) and Slc3a2.
- l-lysinium(1+) [cytosol] + sodium [extracellular space] + l-asparagine [extracellular space] -> l-asparagine [cytosol] + sodium [cytosol] + l-lysinium(1+) [extracellular space]. Y+LAT2 Utilized transport, encoded by Slc7a6 and Slc3a2.
- l-asparagine [cytosol] + ornithine [extracellular space] -> ornithine [cytosol] + l-asparagine [extracellular space]. Amino Acid-Polyamine-Organocation (APC) TCDB:2.A.3.8.15, encoded by (Slc7a6 or Slc7a9) and Slc3a2.
- ornithine [cytosol] + sodium [extracellular space] + l-asparagine [extracellular space] -> l-asparagine [cytosol] + ornithine [extracellular space] + sodium [cytosol]. Y+LAT2 Utilized transport, encoded by Slc7a6 and Slc3a2.
- l-asparagine [cytosol] + l-histidine [extracellular space] -> l-histidine [cytosol] + l-asparagine [extracellular space]. Amino Acid-Polyamine-Organocation (APC) TCDB:2.A.3.8.15, encoded by (Slc7a6 or Slc7a9) and Slc3a2.
- l-histidine [cytosol] + sodium [extracellular space] + l-asparagine [extracellular space] -> l-asparagine [cytosol] + sodium [cytosol] + l-histidine [extracellular space]. Y+LAT2 Utilized transport, encoded by Slc7a6 and Slc3a2.
- l-asparagine [cytosol] + l-citrulline [extracellular space] -> l-citrulline [cytosol] + l-asparagine [extracellular space]. Amino Acid-Polyamine-Organocation (APC) TCDB:2.A.3.8.15, encoded by (Slc7a6 or Slc7a9) and Slc3a2.
- l-citrulline [cytosol] + sodium [extracellular space] + l-asparagine [extracellular space] -> l-asparagine [cytosol] + sodium [cytosol] + l-citrulline [extracellular space]. Y+LAT2 Utilized transport, encoded by Slc7a6 and Slc3a2.
- l-citrulline [cytosol] + l-lysinium(1+) [extracellular space] <-> l-lysinium(1+) [cytosol] + l-citrulline [extracellular space]. Y+LAT2 Utilized transport, encoded by Slc7a6 and Slc3a2.
- l-citrulline [cytosol] + l-histidine [extracellular space] <-> l-histidine [cytosol] + l-citrulline [extracellular space]. Y+LAT2 Utilized transport, encoded by Slc7a6 and Slc3a2.
- glycine [cytosol] + l-citrulline [extracellular space] -> l-citrulline [cytosol] + glycine [extracellular space]. Amino Acid-Polyamine-Organocation (APC) TCDB:2.A.3.8.15, encoded by (Slc7a6 or Slc7a9) and Slc3a2.
- l-citrulline [cytosol] + glycine [extracellular space] + sodium [extracellular space] -> glycine [cytosol] + sodium [cytosol] + l-citrulline [extracellular space]. Y+LAT2 Utilized transport, encoded by Slc7a6 and Slc3a2.
- l-glutamine [cytosol] + l-citrulline [extracellular space] -> l-citrulline [cytosol] + l-glutamine [extracellular space]. Amino Acid-Polyamine-Organocation (APC) TCDB:2.A.3.8.15, encoded by (Slc7a6 or Slc7a9) and Slc3a2.
- l-citrulline [cytosol] + sodium [extracellular space] + l-alanine [extracellular space] -> l-alanine [cytosol] + sodium [cytosol] + l-citrulline [extracellular space]. Y+LAT2 Utilized transport, encoded by Slc7a6 and Slc3a2.
- l-serine [cytosol] + l-citrulline [extracellular space] -> l-citrulline [cytosol] + l-serine [extracellular space]. Amino Acid-Polyamine-Organocation (APC) TCDB:2.A.3.8.15, encoded by (Slc7a6 or Slc7a9) and Slc3a2.
- l-citrulline [cytosol] + sodium [extracellular space] + l-glutamine [extracellular space] -> l-glutamine [cytosol] + sodium [cytosol] + l-citrulline [extracellular space]. Y+LAT2 Utilized transport, encoded by Slc7a6 and Slc3a2.
- l-methionine [cytosol] + l-citrulline [extracellular space] -> l-citrulline [cytosol] + l-methionine [extracellular space]. Amino Acid-Polyamine-Organocation (APC) TCDB:2.A.3.8.15, encoded by (Slc7a6 or Slc7a9) and Slc3a2.
- l-citrulline [cytosol] + sodium [extracellular space] + l-serine [extracellular space] -> l-serine [cytosol] + sodium [cytosol] + l-citrulline [extracellular space]. Y+LAT2 Utilized transport, encoded by Slc7a6 and Slc3a2.
- l-tryptophan [cytosol] + l-citrulline [extracellular space] -> l-citrulline [cytosol] + l-tryptophan [extracellular space]. Amino Acid-Polyamine-Organocation (APC) TCDB:2.A.3.8.15, encoded by (Slc7a6 or Slc7a9) and Slc3a2.
- l-citrulline [cytosol] + sodium [extracellular space] + l-methionine [extracellular space] -> l-methionine [cytosol] + sodium [cytosol] + l-citrulline [extracellular space]. Y+LAT2 Utilized transport, encoded by Slc7a6 and Slc3a2.
- l-phenylalanine [cytosol] + l-citrulline [extracellular space] -> l-citrulline [cytosol] + l-phenylalanine [extracellular space]. Amino Acid-Polyamine-Organocation (APC) TCDB:2.A.3.8.15, encoded by (Slc7a6 or Slc7a9) and Slc3a2.
- l-citrulline [cytosol] + sodium [extracellular space] + l-tryptophan [extracellular space] -> l-tryptophan [cytosol] + sodium [cytosol] + l-citrulline [extracellular space]. Y+LAT2 Utilized transport, encoded by Slc7a6 and Slc3a2.
- l-tyrosine [cytosol] + l-citrulline [extracellular space] -> l-citrulline [cytosol] + l-tyrosine [extracellular space]. Amino Acid-Polyamine-Organocation (APC) TCDB:2.A.3.8.15, encoded by (Slc7a6 or Slc7a9) and Slc3a2.
- l-citrulline [cytosol] + sodium [extracellular space] + l-phenylalanine [extracellular space] -> l-phenylalanine [cytosol] + sodium [cytosol] + l-citrulline [extracellular space]. Y+LAT2 Utilized transport, encoded by Slc7a6 and Slc3a2.
- l-cysteine [cytosol] + l-citrulline [extracellular space] -> l-citrulline [cytosol] + l-cysteine [extracellular space]. Amino Acid-Polyamine-Organocation (APC) TCDB:2.A.3.8.15, encoded by (Slc7a6 or Slc7a9) and Slc3a2.
- l-citrulline [cytosol] + sodium [extracellular space] + l-tyrosine [extracellular space] -> l-tyrosine [cytosol] + sodium [cytosol] + l-citrulline [extracellular space]. Y+LAT2 Utilized transport, encoded by Slc7a6 and Slc3a2.
- l-leucine [cytosol] + l-citrulline [extracellular space] -> l-citrulline [cytosol] + l-leucine [extracellular space]. Amino Acid-Polyamine-Organocation (APC) TCDB:2.A.3.8.15, encoded by (Slc7a6 or Slc7a9) and Slc3a2.
- l-citrulline [cytosol] + l-cysteine [extracellular space] + sodium [extracellular space] -> l-cysteine [cytosol] + sodium [cytosol] + l-citrulline [extracellular space]. Y+LAT2 Utilized transport, encoded by Slc7a6 and Slc3a2.
- l-proline [cytosol] + l-citrulline [extracellular space] -> l-citrulline [cytosol] + l-proline [extracellular space]. Amino Acid-Polyamine-Organocation (APC) TCDB:2.A.3.8.15, encoded by (Slc7a6 or Slc7a9) and Slc3a2.
- l-citrulline [cytosol] + l-leucine [extracellular space] + sodium [extracellular space] -> l-leucine [cytosol] + sodium [cytosol] + l-citrulline [extracellular space]. Y+LAT2 Utilized transport, encoded by Slc7a6 and Slc3a2.
- l-valine [cytosol] + l-citrulline [extracellular space] -> l-citrulline [cytosol] + l-valine [extracellular space]. Amino Acid-Polyamine-Organocation (APC) TCDB:2.A.3.8.15, encoded by (Slc7a6 or Slc7a9) and Slc3a2.
- l-citrulline [cytosol] + sodium [extracellular space] + l-proline [extracellular space] -> l-proline [cytosol] + sodium [cytosol] + l-citrulline [extracellular space]. Y+LAT2 Utilized transport, encoded by Slc7a6 and Slc3a2.
- l-threonine [cytosol] + l-citrulline [extracellular space] -> l-citrulline [cytosol] + l-threonine [extracellular space]. Amino Acid-Polyamine-Organocation (APC) TCDB:2.A.3.8.15, encoded by (Slc7a6 or Slc7a9) and Slc3a2.
- l-citrulline [cytosol] + sodium [extracellular space] + l-valine [extracellular space] -> l-valine [cytosol] + sodium [cytosol] + l-citrulline [extracellular space]. Y+LAT2 Utilized transport, encoded by Slc7a6 and Slc3a2.
- l-homoserine [cytosol] + l-citrulline [extracellular space] -> l-citrulline [cytosol] + l-homoserine [extracellular space]. Amino Acid-Polyamine-Organocation (APC) TCDB:2.A.3.8.15, encoded by (Slc7a6 or Slc7a9) and Slc3a2.
- l-citrulline [cytosol] + sodium [extracellular space] + l-threonine [extracellular space] -> l-threonine [cytosol] + sodium [cytosol] + l-citrulline [extracellular space]. Y+LAT2 Utilized transport, encoded by Slc7a6 and Slc3a2.
- l-isoleucine [cytosol] + l-citrulline [extracellular space] -> l-citrulline [cytosol] + l-isoleucine [extracellular space]. Amino Acid-Polyamine-Organocation (APC) TCDB:2.A.3.8.15, encoded by (Slc7a6 or Slc7a9) and Slc3a2.
- l-citrulline [cytosol] + sodium [extracellular space] + l-homoserine [extracellular space] -> l-homoserine [cytosol] + sodium [cytosol] + l-citrulline [extracellular space]. Y+LAT2 Utilized transport, encoded by Slc7a6 and Slc3a2.
- l-homoserine [cytosol] + glycine [extracellular space] <-> glycine [cytosol] + l-homoserine [extracellular space]. Amino Acid-Polyamine-Organocation (APC) TCDB:2.A.3.8.1, encoded by Slc7a5.
- l-methionine [cytosol] + glycine [extracellular space] <-> glycine [cytosol] + l-methionine [extracellular space]. Amino Acid-Polyamine-Organocation (APC) TCDB:2.A.3.8.1, encoded by Slc7a5.
- l-tryptophan [cytosol] + glycine [extracellular space] <-> glycine [cytosol] + l-tryptophan [extracellular space]. Amino Acid-Polyamine-Organocation (APC) TCDB:2.A.3.8.1, encoded by Slc7a5.
- l-tyrosine [cytosol] + glycine [extracellular space] <-> glycine [cytosol] + l-tyrosine [extracellular space]. Amino Acid-Polyamine-Organocation (APC) TCDB:2.A.3.8.1, encoded by Slc7a5.
- l-leucine [cytosol] + glycine [extracellular space] <-> glycine [cytosol] + l-leucine [extracellular space]. Amino Acid-Polyamine-Organocation (APC) TCDB:2.A.3.8.1, encoded by Slc7a5.
- l-proline [cytosol] + glycine [extracellular space] <-> glycine [cytosol] + l-proline [extracellular space]. Amino Acid-Polyamine-Organocation (APC) TCDB:2.A.3.8.1, encoded by Slc7a5.
- l-valine [cytosol] + glycine [extracellular space] <-> glycine [cytosol] + l-valine [extracellular space]. Amino Acid-Polyamine-Organocation (APC) TCDB:2.A.3.8.1, encoded by Slc7a5.
- l-isoleucine [cytosol] + glycine [extracellular space] <-> glycine [cytosol] + l-isoleucine [extracellular space]. Amino Acid-Polyamine-Organocation (APC) TCDB:2.A.3.8.1, encoded by Slc7a5.
- glycine [cytosol] + sodium [extracellular space] + l-glutamine [extracellular space] -> l-glutamine [cytosol] + glycine [extracellular space] + sodium [cytosol]. Y+LAT2 Utilized transport, encoded by Slc7a6 and Slc3a2.
- l-glutamine [cytosol] + l-cysteine [extracellular space] + sodium [extracellular space] -> l-cysteine [cytosol] + sodium [cytosol] + l-glutamine [extracellular space]. L-cysteine/L-glutamine Na-dependent exchange (Cys-L in), encoded by Slc1a5.
- l-cysteine [cytosol] + sodium [extracellular space] + l-glutamine [extracellular space] -> l-glutamine [cytosol] + l-cysteine [extracellular space] + sodium [cytosol]. L-cysteine/L-glutamine Na-dependent exchange (Gln-L in), encoded by Slc1a5.
- l-serine [cytosol] + l-cysteine [extracellular space] + sodium [extracellular space] -> l-cysteine [cytosol] + sodium [cytosol] + l-serine [extracellular space]. L-serine/L-cysteine Na-dependent exchange (Cys-L in), encoded by Slc1a5.
- l-cysteine [cytosol] + sodium [extracellular space] + l-serine [extracellular space] -> l-serine [cytosol] + l-cysteine [extracellular space] + sodium [cytosol]. L-serine/L-cysteine Na-dependent exchange (Ser-L in), encoded by Slc1a5.
- l-threonine [cytosol] + l-cysteine [extracellular space] + sodium [extracellular space] -> l-cysteine [cytosol] + sodium [cytosol] + l-threonine [extracellular space]. L-cysteine/L-threonine Na-dependent exchange (Cys-L in), encoded by Slc1a5.
- l-cysteine [cytosol] + sodium [extracellular space] + l-threonine [extracellular space] -> l-threonine [cytosol] + l-cysteine [extracellular space] + sodium [cytosol]. L-cysteine/L-threonine Na-dependent exchange (Thr-L in), encoded by Slc1a5.
- l-cysteine [cytosol] + l-serine [extracellular space] <-> l-serine [cytosol] + l-cysteine [extracellular space]. Amino Acid-Polyamine-Organocation (APC) TCDB:2.A.3.8.1, encoded by Slc7a5.
- l-cysteine [cytosol] + l-tryptophan [extracellular space] <-> l-tryptophan [cytosol] + l-cysteine [extracellular space]. Amino Acid-Polyamine-Organocation (APC) TCDB:2.A.3.8.1, encoded by Slc7a5.
- l-cysteine [cytosol] + l-phenylalanine [extracellular space] <-> l-phenylalanine [cytosol] + l-cysteine [extracellular space]. Amino Acid-Polyamine-Organocation (Apc) Tcdb:2.A.3.8.1, encoded by Slc7a5.
- l-cysteine [cytosol] + l-tyrosine [extracellular space] <-> l-tyrosine [cytosol] + l-cysteine [extracellular space]. Amino Acid-Polyamine-Organocation (APC) TCDB:2.A.3.8.1, encoded by Slc7a5.
- l-leucine [cytosol] + l-cysteine [extracellular space] <-> l-cysteine [cytosol] + l-leucine [extracellular space]. Amino Acid-Polyamine-Organocation (APC) TCDB:2.A.3.8.1, encoded by Slc7a5 and Slc3a2.
- l-proline [cytosol] + l-cysteine [extracellular space] <-> l-cysteine [cytosol] + l-proline [extracellular space]. Amino Acid-Polyamine-Organocation (APC) TCDB:2.A.3.8.1, encoded by Slc7a5 and Slc3a2.
- l-valine [cytosol] + l-cysteine [extracellular space] <-> l-cysteine [cytosol] + l-valine [extracellular space]. Amino Acid-Polyamine-Organocation (APC) TCDB:2.A.3.8.1, encoded by Slc7a5 and Slc3a2.
- l-threonine [cytosol] + l-cysteine [extracellular space] <-> l-cysteine [cytosol] + l-threonine [extracellular space]. Amino Acid-Polyamine-Organocation (APC) TCDB:2.A.3.8.1, encoded by Slc7a5 and Slc3a2.
- l-homoserine [cytosol] + l-cysteine [extracellular space] <-> l-cysteine [cytosol] + l-homoserine [extracellular space]. Amino Acid-Polyamine-Organocation (APC) TCDB:2.A.3.8.1, encoded by Slc7a5 and Slc3a2.
- l-isoleucine [cytosol] + l-cysteine [extracellular space] <-> l-cysteine [cytosol] + l-isoleucine [extracellular space]. Amino Acid-Polyamine-Organocation (APC) TCDB:2.A.3.8.1, encoded by Slc7a5 and Slc3a2.
- l-cysteine [cytosol] + glycine [extracellular space] + sodium [extracellular space] -> glycine [cytosol] + l-cysteine [extracellular space] + sodium [cytosol]. Y+LAT2 Utilized transport, encoded by Slc7a6 and Slc3a2.
- glycine [cytosol] + l-cysteine [extracellular space] + sodium [extracellular space] -> l-cysteine [cytosol] + glycine [extracellular space] + sodium [cytosol]. Y+LAT2 Utilized transport, encoded by Slc7a6 and Slc3a2.
- l-cysteine [cytosol] + sodium [extracellular space] + l-methionine [extracellular space] -> l-methionine [cytosol] + l-cysteine [extracellular space] + sodium [cytosol]. Y+LAT2 Utilized transport, encoded by Slc7a6 and Slc3a2.
- l-methionine [cytosol] + l-cysteine [extracellular space] + sodium [extracellular space] -> l-cysteine [cytosol] + sodium [cytosol] + l-methionine [extracellular space]. Y+LAT2 Utilized transport, encoded by Slc7a6 and Slc3a2.
- l-cysteine [cytosol] + sodium [extracellular space] + l-tryptophan [extracellular space] -> l-tryptophan [cytosol] + l-cysteine [extracellular space] + sodium [cytosol]. Y+LAT2 Utilized transport, encoded by Slc7a6 and Slc3a2.
- l-tryptophan [cytosol] + l-cysteine [extracellular space] + sodium [extracellular space] -> l-cysteine [cytosol] + sodium [cytosol] + l-tryptophan [extracellular space]. Y+LAT2 Utilized transport, encoded by Slc7a6 and Slc3a2.
- l-cysteine [cytosol] + sodium [extracellular space] + l-phenylalanine [extracellular space] -> l-phenylalanine [cytosol] + l-cysteine [extracellular space] + sodium [cytosol]. Y+LAT2 Utilized transport, encoded by Slc7a6 and Slc3a2.
- l-phenylalanine [cytosol] + l-cysteine [extracellular space] + sodium [extracellular space] -> l-cysteine [cytosol] + sodium [cytosol] + l-phenylalanine [extracellular space]. Y+LAT2 Utilized transport, encoded by Slc7a6 and Slc3a2.
- l-cysteine [cytosol] + sodium [extracellular space] + l-tyrosine [extracellular space] -> l-tyrosine [cytosol] + l-cysteine [extracellular space] + sodium [cytosol]. Y+LAT2 Utilized transport, encoded by Slc7a6 and Slc3a2.
- l-tyrosine [cytosol] + l-cysteine [extracellular space] + sodium [extracellular space] -> l-cysteine [cytosol] + sodium [cytosol] + l-tyrosine [extracellular space]. Y+LAT2 Utilized transport, encoded by Slc7a6 and Slc3a2.
- l-cysteine [cytosol] + l-leucine [extracellular space] + sodium [extracellular space] -> l-leucine [cytosol] + l-cysteine [extracellular space] + sodium [cytosol]. Y+LAT2 Utilized transport, encoded by Slc7a6 and Slc3a2.
- l-leucine [cytosol] + l-cysteine [extracellular space] + sodium [extracellular space] -> l-cysteine [cytosol] + l-leucine [extracellular space] + sodium [cytosol]. Y+LAT2 Utilized transport, encoded by Slc7a6 and Slc3a2.
- l-cysteine [cytosol] + sodium [extracellular space] + l-proline [extracellular space] -> l-proline [cytosol] + l-cysteine [extracellular space] + sodium [cytosol]. Y+LAT2 Utilized transport, encoded by Slc7a6 and Slc3a2.
- l-proline [cytosol] + l-cysteine [extracellular space] + sodium [extracellular space] -> l-cysteine [cytosol] + sodium [cytosol] + l-proline [extracellular space]. Y+LAT2 Utilized transport, encoded by Slc7a6 and Slc3a2.
- l-cysteine [cytosol] + sodium [extracellular space] + l-valine [extracellular space] -> l-valine [cytosol] + l-cysteine [extracellular space] + sodium [cytosol]. Y+LAT2 Utilized transport, encoded by Slc7a6 and Slc3a2.
- l-valine [cytosol] + l-cysteine [extracellular space] + sodium [extracellular space] -> l-cysteine [cytosol] + sodium [cytosol] + l-valine [extracellular space]. Y+LAT2 Utilized transport, encoded by Slc7a6 and Slc3a2.
- l-cysteine [cytosol] + sodium [extracellular space] + l-homoserine [extracellular space] -> l-homoserine [cytosol] + l-cysteine [extracellular space] + sodium [cytosol]. Y+LAT2 Utilized transport, encoded by Slc7a6 and Slc3a2.
- l-homoserine [cytosol] + l-cysteine [extracellular space] + sodium [extracellular space] -> l-cysteine [cytosol] + sodium [cytosol] + l-homoserine [extracellular space]. Y+LAT2 Utilized transport, encoded by Slc7a6 and Slc3a2.
- l-cysteine [cytosol] + sodium [extracellular space] + l-isoleucine [extracellular space] -> l-isoleucine [cytosol] + l-cysteine [extracellular space] + sodium [cytosol]. Y+LAT2 Utilized transport, encoded by Slc7a6 and Slc3a2.
- l-isoleucine [cytosol] + l-cysteine [extracellular space] + sodium [extracellular space] -> l-cysteine [cytosol] + sodium [cytosol] + l-isoleucine [extracellular space]. Y+LAT2 Utilized transport, encoded by Slc7a6 and Slc3a2.
- l-cysteine [cytosol] + l-lysinium(1+) [extracellular space] -> l-lysinium(1+) [cytosol] + l-cysteine [extracellular space]. Amino Acid-Polyamine-Organocation (APC) TCDB:2.A.3.8.15, encoded by (Slc7a6 or Slc7a9) and Slc3a2.
- l-lysinium(1+) [cytosol] + l-cysteine [extracellular space] + sodium [extracellular space] -> l-cysteine [cytosol] + sodium [cytosol] + l-lysinium(1+) [extracellular space]. Y+LAT2 Utilized transport, encoded by Slc7a6 and Slc3a2.
- ornithine [extracellular space] + l-cysteine [cytosol] -> ornithine [cytosol] + l-cysteine [extracellular space]. Amino Acid-Polyamine-Organocation (APC) TCDB:2.A.3.8.15, encoded by (Slc7a6 or Slc7a9) and Slc3a2.
- ornithine [cytosol] + l-cysteine [extracellular space] + sodium [extracellular space] -> ornithine [extracellular space] + l-cysteine [cytosol] + sodium [cytosol]. Y+LAT2 Utilized transport, encoded by Slc7a6 and Slc3a2.
- l-cysteine [cytosol] + l-histidine [extracellular space] -> l-histidine [cytosol] + l-cysteine [extracellular space]. Amino Acid-Polyamine-Organocation (APC) TCDB:2.A.3.8.15, encoded by (Slc7a6 or Slc7a9) and Slc3a2.
- l-histidine [cytosol] + l-cysteine [extracellular space] + sodium [extracellular space] -> l-cysteine [cytosol] + sodium [cytosol] + l-histidine [extracellular space]. Y+LAT2 Utilized transport, encoded by Slc7a6 and Slc3a2.
- l-histidine [cytosol] <-> l-histidine [extracellular space]. Transport of L-Histidine by Y+ Transporter, encoded by Slc7a5 and Slc3a2.
- sodium [extracellular space] + l-histidine [extracellular space] -> l-histidine [cytosol] + sodium [cytosol]. L-histidine transport in via sodium symport, encoded by Slc38a1 or Slc38a2 or Slc38a4.
- l-histidine [extracellular space] <-> l-histidine [cytosol]. L-histidine transport via diffusion and Transport of L-Histidine by y+ transporter (HISCAT1), encoded by Slc7a5 and Slc3a2.
- l-histidine [cytosol] + l-lysinium(1+) [extracellular space] <-> l-lysinium(1+) [cytosol] + l-histidine [extracellular space]. Y+LAT2 Utilized transport, encoded by Slc7a6 and Slc3a2.
- ornithine [extracellular space] + l-histidine [cytosol] <-> ornithine [cytosol] + l-histidine [extracellular space]. Y+LAT2 Utilized transport, encoded by Slc7a6 and Slc3a2.
- glycine [cytosol] + l-histidine [extracellular space] -> l-histidine [cytosol] + glycine [extracellular space]. Amino Acid-Polyamine-Organocation (APC) TCDB:2.A.3.8.15, encoded by (Slc7a6 or Slc7a9) and Slc3a2.
- glycine [extracellular space] + sodium [extracellular space] -> glycine [cytosol] + sodium [cytosol]. glycine transport via sodium symport, encoded by Slc38a1 or Slc38a2 or Slc38a4.
- glycine [cytosol] + sodium [extracellular space] + l-serine [extracellular space] -> l-serine [cytosol] + glycine [extracellular space] + sodium [cytosol]. Y+LAT2 Utilized transport, encoded by Slc7a6 and Slc3a2.
- l-glutamine [cytosol] + glycine [extracellular space] + sodium [extracellular space] -> glycine [cytosol] + sodium [cytosol] + l-glutamine [extracellular space]. Y+LAT2 Utilized transport, encoded by Slc7a6 and Slc3a2.
- l-serine [cytosol] + sodium [extracellular space] + l-glutamine [extracellular space] -> l-glutamine [cytosol] + sodium [cytosol] + l-serine [extracellular space]. L-serine/L-glutamine Na-dependent exchange (Gln-L in), encoded by Slc1a5.
- l-glutamine [cytosol] + sodium [extracellular space] + l-serine [extracellular space] -> l-serine [cytosol] + sodium [cytosol] + l-glutamine [extracellular space]. L-serine/L-glutamine Na-dependent exchange (Ser-L in), encoded by Slc1a5.
- sodium [extracellular space] + l-glutamine [extracellular space] -> l-glutamine [cytosol] + sodium [cytosol]. L-glutamine transport via sodium symport, encoded by Slc38a1 or Slc38a2 or Slc38a4.
- l-glutamine [cytosol] + sodium [extracellular space] + l-threonine [extracellular space] -> l-threonine [cytosol] + sodium [cytosol] + l-glutamine [extracellular space]. L-threonine/L-glutamine Na-dependent exchange (Thr-L in), encoded by Slc1a5.
- l-threonine [cytosol] + sodium [extracellular space] + l-glutamine [extracellular space] -> l-glutamine [cytosol] + sodium [cytosol] + l-threonine [extracellular space]. L-threonine/L-glutamine Na-dependent exchange (Gln-L in), encoded by Slc1a5.
- l-methionine [cytosol] + l-glutamine [extracellular space] <-> l-glutamine [cytosol] + l-methionine [extracellular space]. Amino Acid-Polyamine-Organocation (APC) TCDB:2.A.3.8.1, encoded by Slc7a5.
- l-tryptophan [cytosol] + l-glutamine [extracellular space] <-> l-glutamine [cytosol] + l-tryptophan [extracellular space]. Amino Acid-Polyamine-Organocation (APC) TCDB:2.A.3.8.1, encoded by Slc7a5.
- l-tyrosine [cytosol] + l-glutamine [extracellular space] <-> l-glutamine [cytosol] + l-tyrosine [extracellular space]. Amino Acid-Polyamine-Organocation (APC) TCDB:2.A.3.8.1, encoded by Slc7a5.
- l-leucine [cytosol] + l-glutamine [extracellular space] <-> l-glutamine [cytosol] + l-leucine [extracellular space]. Amino Acid-Polyamine-Organocation (APC) TCDB:2.A.3.8.1, encoded by Slc7a5.
- l-proline [cytosol] + l-glutamine [extracellular space] <-> l-glutamine [cytosol] + l-proline [extracellular space]. Amino Acid-Polyamine-Organocation (APC) TCDB:2.A.3.8.1, encoded by Slc7a5.
- l-valine [cytosol] + l-glutamine [extracellular space] <-> l-glutamine [cytosol] + l-valine [extracellular space]. Amino Acid-Polyamine-Organocation (APC) TCDB:2.A.3.8.1, encoded by Slc7a5.
- l-homoserine [cytosol] + l-glutamine [extracellular space] <-> l-glutamine [cytosol] + l-homoserine [extracellular space]. Amino Acid-Polyamine-Organocation (APC) TCDB:2.A.3.8.1, encoded by Slc7a5.
- l-isoleucine [cytosol] + l-glutamine [extracellular space] <-> l-glutamine [cytosol] + l-isoleucine [extracellular space]. Amino Acid-Polyamine-Organocation (APC) TCDB:2.A.3.8.1, encoded by Slc7a5.
- l-glutamine [cytosol] + sodium [extracellular space] + l-methionine [extracellular space] -> l-methionine [cytosol] + sodium [cytosol] + l-glutamine [extracellular space]. Y+LAT2 Utilized transport, encoded by Slc7a6 and Slc3a2.
- l-methionine [cytosol] + sodium [extracellular space] + l-glutamine [extracellular space] -> l-glutamine [cytosol] + sodium [cytosol] + l-methionine [extracellular space]. Y+LAT2 Utilized transport, encoded by Slc7a6 and Slc3a2.
- l-glutamine [cytosol] + sodium [extracellular space] + l-tryptophan [extracellular space] -> l-tryptophan [cytosol] + sodium [cytosol] + l-glutamine [extracellular space]. Y+LAT2 Utilized transport, encoded by Slc7a6 and Slc3a2.
- l-tryptophan [cytosol] + sodium [extracellular space] + l-glutamine [extracellular space] -> l-glutamine [cytosol] + sodium [cytosol] + l-tryptophan [extracellular space]. Y+LAT2 Utilized transport, encoded by Slc7a6 and Slc3a2.
- l-glutamine [cytosol] + sodium [extracellular space] + l-phenylalanine [extracellular space] -> l-phenylalanine [cytosol] + sodium [cytosol] + l-glutamine [extracellular space]. Y+LAT2 Utilized transport, encoded by Slc7a6 and Slc3a2.
- l-phenylalanine [cytosol] + sodium [extracellular space] + l-glutamine [extracellular space] -> l-glutamine [cytosol] + sodium [cytosol] + l-phenylalanine [extracellular space]. Y+LAT2 Utilized transport, encoded by Slc7a6 and Slc3a2.
- l-glutamine [cytosol] + sodium [extracellular space] + l-tyrosine [extracellular space] -> l-tyrosine [cytosol] + sodium [cytosol] + l-glutamine [extracellular space]. Y+LAT2 Utilized transport, encoded by Slc7a6 and Slc3a2.
- l-tyrosine [cytosol] + sodium [extracellular space] + l-glutamine [extracellular space] -> l-glutamine [cytosol] + sodium [cytosol] + l-tyrosine [extracellular space]. Y+LAT2 Utilized transport, encoded by Slc7a6 and Slc3a2.
- l-glutamine [cytosol] + l-leucine [extracellular space] + sodium [extracellular space] -> l-leucine [cytosol] + sodium [cytosol] + l-glutamine [extracellular space]. Y+LAT2 Utilized transport, encoded by Slc7a6 and Slc3a2.
- l-leucine [cytosol] + sodium [extracellular space] + l-glutamine [extracellular space] -> l-glutamine [cytosol] + l-leucine [extracellular space] + sodium [cytosol]. Y+LAT2 Utilized transport, encoded by Slc7a6 and Slc3a2.
- l-glutamine [cytosol] + sodium [extracellular space] + l-proline [extracellular space] -> l-proline [cytosol] + sodium [cytosol] + l-glutamine [extracellular space]. Y+LAT2 Utilized transport, encoded by Slc7a6 and Slc3a2.
- l-proline [cytosol] + sodium [extracellular space] + l-glutamine [extracellular space] -> l-glutamine [cytosol] + sodium [cytosol] + l-proline [extracellular space]. Y+LAT2 Utilized transport, encoded by Slc7a6 and Slc3a2.
- l-glutamine [cytosol] + sodium [extracellular space] + l-valine [extracellular space] -> l-valine [cytosol] + sodium [cytosol] + l-glutamine [extracellular space]. Y+LAT2 Utilized transport, encoded by Slc7a6 and Slc3a2.
- l-valine [cytosol] + sodium [extracellular space] + l-glutamine [extracellular space] -> l-glutamine [cytosol] + sodium [cytosol] + l-valine [extracellular space]. Y+LAT2 Utilized transport, encoded by Slc7a6 and Slc3a2.
- l-glutamine [cytosol] + sodium [extracellular space] + l-homoserine [extracellular space] -> l-homoserine [cytosol] + sodium [cytosol] + l-glutamine [extracellular space]. Y+LAT2 Utilized transport, encoded by Slc7a6 and Slc3a2.
- l-homoserine [cytosol] + sodium [extracellular space] + l-glutamine [extracellular space] -> l-glutamine [cytosol] + sodium [cytosol] + l-homoserine [extracellular space]. Y+LAT2 Utilized transport, encoded by Slc7a6 and Slc3a2.
- l-glutamine [cytosol] + sodium [extracellular space] + l-isoleucine [extracellular space] -> l-isoleucine [cytosol] + sodium [cytosol] + l-glutamine [extracellular space]. Y+LAT2 Utilized transport, encoded by Slc7a6 and Slc3a2.
- l-isoleucine [cytosol] + sodium [extracellular space] + l-glutamine [extracellular space] -> l-glutamine [cytosol] + sodium [cytosol] + l-isoleucine [extracellular space]. Y+LAT2 Utilized transport, encoded by Slc7a6 and Slc3a2.
- l-glutamine [cytosol] + l-lysinium(1+) [extracellular space] -> l-lysinium(1+) [cytosol] + l-glutamine [extracellular space]. Amino Acid-Polyamine-Organocation (APC) TCDB:2.A.3.8.15, encoded by (Slc7a6 or Slc7a9) and Slc3a2.
- l-lysinium(1+) [cytosol] + sodium [extracellular space] + l-glutamine [extracellular space] -> l-glutamine [cytosol] + sodium [cytosol] + l-lysinium(1+) [extracellular space]. Y+LAT2 Utilized transport, encoded by Slc7a6 and Slc3a2.
- l-glutamine [cytosol] + ornithine [extracellular space] -> ornithine [cytosol] + l-glutamine [extracellular space]. Amino Acid-Polyamine-Organocation (APC) TCDB:2.A.3.8.15, encoded by (Slc7a6 or Slc7a9) and Slc3a2.
- ornithine [cytosol] + sodium [extracellular space] + l-glutamine [extracellular space] -> l-glutamine [cytosol] + ornithine [extracellular space] + sodium [cytosol]. Y+LAT2 Utilized transport, encoded by Slc7a6 and Slc3a2.
- l-glutamine [cytosol] + l-histidine [extracellular space] -> l-histidine [cytosol] + l-glutamine [extracellular space]. Amino Acid-Polyamine-Organocation (APC) TCDB:2.A.3.8.15, encoded by (Slc7a6 or Slc7a9) and Slc3a2.
- l-histidine [cytosol] + sodium [extracellular space] + l-glutamine [extracellular space] -> l-glutamine [cytosol] + sodium [cytosol] + l-histidine [extracellular space]. Y+LAT2 Utilized transport, encoded by Slc7a6 and Slc3a2.
- l-serine [cytosol] + l-histidine [extracellular space] -> l-histidine [cytosol] + l-serine [extracellular space]. Amino Acid-Polyamine-Organocation (APC) TCDB:2.A.3.8.15, encoded by (Slc7a6 or Slc7a9) and Slc3a2.

Subsystem: TRANSPORT, EXTRACELLULAR